Biosynthesis of amino acids - Actinacidiphila bryophytorum
KEGG pathway abry01230
Organism: Actinacidiphila bryophytorum (Prokaryotes > Bacteria > Actinomycetota > Actinacidiphila)
Projected from a reference pathway through KEGG orthologs, so not all of it need apply to this organism.
Class: Pathway map

This map presents a modular architecture of the biosynthesis pathways of twenty amino acids, which may be viewed as consisting of the core part and its extensions. The core part is the KEGG module for conversion of three-carbon compounds from glyceraldehyde-3P to pyruvate, together with the pathways around serine and glycine. This KEGG module is the most conserved one in the KEGG MODULE database and is found in almost all the completely sequenced genomes. The extensions are the pathways containing the reaction modules RM001, RM033, RM032, and RM002 for biosynthesis of branched-chain amino acids (left) and basic amino acids (bottom), and the pathways for biosynthesis of histidine and aromatic amino acids (top right). It is interesting to note that the so-called essential amino acids that cannot be synthesized in human and other organisms generally appear in these extensions. Furthermore, the bottom extension of basic amino acids appears to be most divergent containing multiple pathways for lysine biosynthesis and multiple gene sets for arginine biosynthesis.

Valine/isoleucine biosynthesis, pyruvate => valine / 2-oxobutanoate => isoleucine (module M00019, complete in this genome):
Step 1: Pyruvate => (S)-2-Acetolactate. (S)-2-Acetolactate + CO2 <=> 2 Pyruvate (R00226, EC 2.2.1.6). Catalysed by acetolactate synthase I/II/III large subunit: NYE86_27250; acetolactate synthase I/III small subunit: ilvN (NYE86_27245).
Step 2: (S)-2-Acetolactate <=> 3-Hydroxy-3-methyl-2-oxobutanoic acid (R05071, EC 1.1.1.86). Catalysed by ketol-acid reductoisomerase: ilvC (NYE86_27240), NYE86_28340.
Step 3: 3-Hydroxy-3-methyl-2-oxobutanoic acid => (R)-2,3-Dihydroxy-3-methylbutanoate. (R)-2,3-Dihydroxy-3-methylbutanoate + NADP+ <=> 3-Hydroxy-3-methyl-2-oxobutanoic acid + NADPH + H+ (R04440, EC 1.1.1.86). Catalysed by ketol-acid reductoisomerase: ilvC, NYE86_28340.
* Alternative to steps 2-3: (S)-2-Acetolactate => (R)-2,3-Dihydroxy-3-methylbutanoate. (R)-2,3-Dihydroxy-3-methylbutanoate + NADP+ <=> (S)-2-Acetolactate + NADPH + H+ (R04439, EC 1.1.1.86). Catalysed by ketol-acid reductoisomerase: ilvC, NYE86_28340.
Step 4: (R)-2,3-Dihydroxy-3-methylbutanoate => 3-Methyl-2-oxobutanoic acid. (R)-2,3-Dihydroxy-3-methylbutanoate <=> 3-Methyl-2-oxobutanoic acid + H2O (R04441, EC 4.2.1.9). Catalysed by dihydroxy-acid dehydratase: ilvD (NYE86_32535).
Step 5: 3-Methyl-2-oxobutanoic acid <=> L-Valine. L-Valine + 2-Oxoglutarate <=> 3-Methyl-2-oxobutanoic acid + L-Glutamate (R01214, EC 2.6.1.42). Catalysed by branched-chain amino acid aminotransferase: NYE86_12055, NYE86_27210.
Step 6: New starting compound: 2-Oxobutanoate => (S)-2-Aceto-2-hydroxybutanoate. Pyruvate + 2-Oxobutanoate <=> (S)-2-Aceto-2-hydroxybutanoate + CO2 (R08648, EC 2.2.1.6). Catalysed by acetolactate synthase I/II/III large subunit: NYE86_27250; acetolactate synthase I/III small subunit: ilvN.
Step 7: (S)-2-Aceto-2-hydroxybutanoate <=> (R)-3-Hydroxy-3-methyl-2-oxopentanoate (R05069, EC 1.1.1.86). Catalysed by ketol-acid reductoisomerase: ilvC, NYE86_28340.
Step 8: (R)-3-Hydroxy-3-methyl-2-oxopentanoate => (R)-2,3-Dihydroxy-3-methylpentanoate. (R)-2,3-Dihydroxy-3-methylpentanoate + NADP+ <=> (R)-3-Hydroxy-3-methyl-2-oxopentanoate + NADPH + H+ (R05068, EC 1.1.1.86). Catalysed by ketol-acid reductoisomerase: ilvC, NYE86_28340.
Step 9: (R)-2,3-Dihydroxy-3-methylpentanoate => (S)-3-Methyl-2-oxopentanoic acid. (R)-2,3-Dihydroxy-3-methylpentanoate <=> (S)-3-Methyl-2-oxopentanoic acid + H2O (R05070, EC 4.2.1.9). Catalysed by dihydroxy-acid dehydratase: ilvD.
Step 10: (S)-3-Methyl-2-oxopentanoic acid <=> L-Isoleucine. L-Isoleucine + 2-Oxoglutarate <=> (S)-3-Methyl-2-oxopentanoic acid + L-Glutamate (R02199, EC 2.6.1.42). Catalysed by branched-chain amino acid aminotransferase: NYE86_12055, NYE86_27210.

Lysine biosynthesis, succinyl-DAP pathway, aspartate => lysine (module M00016, complete in this genome):
Step 1: L-Aspartate => 4-Phospho-L-aspartate. ATP + L-Aspartate <=> ADP + 4-Phospho-L-aspartate (R00480, EC 2.7.2.4). Catalysed by aspartate kinase: NYE86_23075, NYE86_35030.
Step 2: 4-Phospho-L-aspartate => L-Aspartate 4-semialdehyde. L-Aspartate 4-semialdehyde + Orthophosphate + NADP+ <=> 4-Phospho-L-aspartate + NADPH + H+ (R02291, EC 1.2.1.11). Catalysed by aspartate-semialdehyde dehydrogenase: NYE86_33385.
Step 3: L-Aspartate 4-semialdehyde => (2S,4S)-4-Hydroxy-2,3,4,5-tetrahydrodipicolinate. L-Aspartate 4-semialdehyde + Pyruvate <=> (2S,4S)-4-Hydroxy-2,3,4,5-tetrahydrodipicolinate + H2O (R10147, EC 4.3.3.7). Catalysed by 4-hydroxy-tetrahydrodipicolinate synthase: NYE86_15230, NYE86_19315, dapA (NYE86_26240), NYE86_33390.
Step 4: (2S,4S)-4-Hydroxy-2,3,4,5-tetrahydrodipicolinate => 2,3,4,5-Tetrahydrodipicolinate. 2,3,4,5-Tetrahydrodipicolinate + NAD+ + H2O <=> (2S,4S)-4-Hydroxy-2,3,4,5-tetrahydrodipicolinate + NADH + H+ (R04198, EC 1.17.1.8). Catalysed by 4-hydroxy-tetrahydrodipicolinate reductase: dapB (NYE86_26260). Alternatively: 2,3,4,5-Tetrahydrodipicolinate + NADP+ + H2O <=> (2S,4S)-4-Hydroxy-2,3,4,5-tetrahydrodipicolinate + NADPH + H+ (R04199, EC 1.17.1.8). Catalysed by 4-hydroxy-tetrahydrodipicolinate reductase: dapB.
Step 5: 2,3,4,5-Tetrahydrodipicolinate => N-Succinyl-2-L-amino-6-oxoheptanedioate. Succinyl-CoA + 2,3,4,5-Tetrahydrodipicolinate + H2O <=> CoA + N-Succinyl-2-L-amino-6-oxoheptanedioate (R04365, EC 2.3.1.117). Catalysed by 2,3,4,5-tetrahydropyridine-2,6-dicarboxylate N-succinyltransferase: dapD (NYE86_10080).
Step 6: N-Succinyl-2-L-amino-6-oxoheptanedioate => N-Succinyl-LL-2,6-diaminoheptanedioate. N-Succinyl-LL-2,6-diaminoheptanedioate + 2-Oxoglutarate <=> N-Succinyl-2-L-amino-6-oxoheptanedioate + L-Glutamate (R04475, EC 2.6.1.17). Catalysed by acetylornithine/N-succinyldiaminopimelate aminotransferase: NYE86_11925; N-succinyldiaminopimelate aminotransferase: NYE86_33980.
Step 7: N-Succinyl-LL-2,6-diaminoheptanedioate => LL-2,6-Diaminoheptanedioate. N-Succinyl-LL-2,6-diaminoheptanedioate + H2O <=> Succinate + LL-2,6-Diaminoheptanedioate (R02734, EC 3.5.1.18). Catalysed by succinyl-diaminopimelate desuccinylase: dapE (NYE86_29435).
Step 8: LL-2,6-Diaminoheptanedioate <=> meso-2,6-Diaminoheptanedioate (R02735, EC 5.1.1.7). Catalysed by diaminopimelate epimerase: dapF (NYE86_26060).
Step 9: meso-2,6-Diaminoheptanedioate => L-Lysine. meso-2,6-Diaminoheptanedioate <=> L-Lysine + CO2 (R00451, EC 4.1.1.20). Catalysed by diaminopimelate decarboxylase: NYE86_04925, NYE86_22620, lysA (NYE86_27945), NYE86_28330, lysA (NYE86_32900).

Histidine biosynthesis, PRPP => histidine (module M00026, complete in this genome):
Step 1: 5-Phospho-alpha-D-ribose 1-diphosphate => 1-(5-Phospho-D-ribosyl)-ATP. 1-(5-Phospho-D-ribosyl)-ATP + Diphosphate <=> ATP + 5-Phospho-alpha-D-ribose 1-diphosphate (R01071, EC 2.4.2.17). Catalysed by ATP phosphoribosyltransferase: hisG (NYE86_12585).
Step 2: 1-(5-Phospho-D-ribosyl)-ATP => Phosphoribosyl-AMP. 1-(5-Phospho-D-ribosyl)-ATP + H2O <=> Phosphoribosyl-AMP + Diphosphate (R04035, EC 3.6.1.31). Catalysed by phosphoribosyl-ATP pyrophosphohydrolase: NYE86_12580.
Step 3: Phosphoribosyl-AMP => 5-(5-Phospho-D-ribosylaminoformimino)-1-(5-phosphoribosyl)-imidazole-4-carboxamide. Phosphoribosyl-AMP + H2O <=> 5-(5-Phospho-D-ribosylaminoformimino)-1-(5-phosphoribosyl)-imidazole-4-carboxamide (R04037, EC 3.5.4.19). Catalysed by phosphoribosyl-AMP cyclohydrolase: hisI (NYE86_09675).
Step 4: 5-(5-Phospho-D-ribosylaminoformimino)-1-(5-phosphoribosyl)-imidazole-4-carboxamide <=> N-(5'-Phospho-D-1'-ribulosylformimino)-5-amino-1-(5''-phospho-D-ribosyl)-4-imidazolecarboxamide (R04640, EC 5.3.1.16). Catalysed by phosphoribosyl isomerase A: priA (NYE86_09635).
Step 5: N-(5'-Phospho-D-1'-ribulosylformimino)-5-amino-1-(5''-phospho-D-ribosyl)-4-imidazolecarboxamide => D-erythro-1-(Imidazol-4-yl)glycerol 3-phosphate. N-(5'-Phospho-D-1'-ribulosylformimino)-5-amino-1-(5''-phospho-D-ribosyl)-4-imidazolecarboxamide + L-Glutamine <=> D-erythro-1-(Imidazol-4-yl)glycerol 3-phosphate + 1-(5'-Phosphoribosyl)-5-amino-4-imidazolecarboxamide + L-Glutamate (R04558, EC 4.3.2.10). Catalysed by imidazole glycerol-phosphate synthase subunit HisF: hisF (NYE86_09645); imidazole glycerol-phosphate synthase subunit HisH: hisH (NYE86_09630).
Step 6: D-erythro-1-(Imidazol-4-yl)glycerol 3-phosphate => 3-(Imidazol-4-yl)-2-oxopropyl phosphate. D-erythro-1-(Imidazol-4-yl)glycerol 3-phosphate <=> 3-(Imidazol-4-yl)-2-oxopropyl phosphate + H2O (R03457, EC 4.2.1.19). Catalysed by imidazoleglycerol-phosphate dehydratase: hisB (NYE86_09620).
Step 7: 3-(Imidazol-4-yl)-2-oxopropyl phosphate => L-Histidinol phosphate. L-Histidinol phosphate + 2-Oxoglutarate <=> 3-(Imidazol-4-yl)-2-oxopropyl phosphate + L-Glutamate (R03243, EC 2.6.1.9). Catalysed by histidinol-phosphate aminotransferase: NYE86_09615, cobC (NYE86_10205), hisC (NYE86_35770).
Step 8: L-Histidinol phosphate => L-Histidinol. L-Histidinol phosphate + H2O <=> L-Histidinol + Orthophosphate (R03013, EC 3.1.3.15). Catalysed by histidinol-phosphatase: hisN (NYE86_29050).
Step 9: L-Histidinol => L-Histidinal. L-Histidinol + NAD+ <=> L-Histidinal + NADH + H+ (R03012, EC 1.1.1.23). Catalysed by histidinol dehydrogenase: hisD (NYE86_09610).
Step 10: L-Histidinal => L-Histidine. L-Histidinal + H2O + NAD+ <=> L-Histidine + NADH + H+ (R01163, EC 1.1.1.23). Catalysed by histidinol dehydrogenase: hisD.

Glycolysis, core module involving three-carbon compounds (module M00002, complete in this genome):
Step 1: Glycerone phosphate <=> D-Glyceraldehyde 3-phosphate. D-Glyceraldehyde 3-phosphate <=> Glycerone phosphate (R01015, EC 5.3.1.1). Catalysed by triosephosphate isomerase (TIM): tpiA (NYE86_09960).
Step 2: D-Glyceraldehyde 3-phosphate <=> 3-Phospho-D-glyceroyl phosphate. D-Glyceraldehyde 3-phosphate + Orthophosphate + NAD+ <=> 3-Phospho-D-glyceroyl phosphate + NADH + H+ (R01061, EC 1.2.1.12). Catalysed by glyceraldehyde 3-phosphate dehydrogenase (phosphorylating): gap (NYE86_09950), gap (NYE86_34595).
Step 3: 3-Phospho-D-glyceroyl phosphate <=> 3-Phospho-D-glycerate. ATP + 3-Phospho-D-glycerate <=> ADP + 3-Phospho-D-glyceroyl phosphate (R01512, EC 2.7.2.3). Catalysed by phosphoglycerate kinase: NYE86_09955.
Step 4: 3-Phospho-D-glycerate <=> 2-Phospho-D-glycerate. 2-Phospho-D-glycerate <=> 3-Phospho-D-glycerate (R01518, EC 5.4.2.11). Catalysed by 2,3-bisphosphoglycerate-dependent phosphoglycerate mutase: NYE86_33265.
Step 5: 2-Phospho-D-glycerate <=> Phosphoenolpyruvate. 2-Phospho-D-glycerate <=> Phosphoenolpyruvate + H2O (R00658, EC 4.2.1.11). Catalysed by enolase 1/2/3: eno (NYE86_03650), eno (NYE86_04815).
Step 6: Phosphoenolpyruvate => Pyruvate. ATP + Pyruvate <=> ADP + Phosphoenolpyruvate (R00200, EC 2.7.1.40). Catalysed by pyruvate kinase: pyk (NYE86_09770), pyk (NYE86_27610).

Threonine biosynthesis, aspartate => homoserine => threonine (module M00018, complete in this genome):
Step 1: L-Aspartate => 4-Phospho-L-aspartate. Reaction R00480 (NYE86_23075, NYE86_35030), as in step 1 of module M00016.
Step 2: 4-Phospho-L-aspartate => L-Aspartate 4-semialdehyde. Reaction R02291 (NYE86_33385), as in step 2 of module M00016.
Step 3: L-Aspartate 4-semialdehyde => L-Homoserine. L-Homoserine + NAD+ <=> L-Aspartate 4-semialdehyde + NADH + H+ (R01773, EC 1.1.1.3). Catalysed by homoserine dehydrogenase: NYE86_27940. Alternatively: L-Homoserine + NADP+ <=> L-Aspartate 4-semialdehyde + NADPH + H+ (R01775, EC 1.1.1.3). Catalysed by homoserine dehydrogenase: NYE86_27940.
Step 4: L-Homoserine => O-Phospho-L-homoserine. ATP + L-Homoserine <=> ADP + O-Phospho-L-homoserine (R01771, EC 2.7.1.39). Catalysed by homoserine kinase: thrB (NYE86_27930).
Step 5: O-Phospho-L-homoserine => L-Threonine. O-Phospho-L-homoserine + H2O <=> L-Threonine + Orthophosphate (R01466, EC 4.2.3.1). Catalysed by threonine synthase: thrC (NYE86_03580), thrC (NYE86_27935).

Ornithine biosynthesis, glutamate => ornithine (module M00028, complete in this genome):
Step 1: L-Glutamate => N-Acetyl-L-glutamate. Acetyl-CoA + L-Glutamate <=> CoA + N-Acetyl-L-glutamate (R00259, EC 2.3.1.1). Catalysed by amino-acid N-acetyltransferase: NYE86_32695; glutamate N-acetyltransferase / amino-acid N-acetyltransferase: argJ (NYE86_11915); N-acetylglutamate synthase: NYE86_29460.
Step 2: N-Acetyl-L-glutamate => N-Acetyl-L-glutamate 5-phosphate. ATP + N-Acetyl-L-glutamate <=> ADP + N-Acetyl-L-glutamate 5-phosphate (R02649, EC 2.7.2.8). Catalysed by acetylglutamate kinase: argB (NYE86_11920).
Step 3: N-Acetyl-L-glutamate 5-phosphate => N-Acetyl-L-glutamate 5-semialdehyde. N-Acetyl-L-glutamate 5-semialdehyde + Orthophosphate + NADP+ <=> N-Acetyl-L-glutamate 5-phosphate + NADPH + H+ (R03443, EC 1.2.1.38). Catalysed by N-acetyl-gamma-glutamyl-phosphate reductase: argC (NYE86_11910).
Step 4: N-Acetyl-L-glutamate 5-semialdehyde => N-Acetylornithine. N-Acetylornithine + 2-Oxoglutarate <=> N-Acetyl-L-glutamate 5-semialdehyde + L-Glutamate (R02283, EC 2.6.1.11). Catalysed by acetylornithine/N-succinyldiaminopimelate aminotransferase: NYE86_11925.
Step 5: N-Acetylornithine => L-Ornithine. N-Acetylornithine + L-Glutamate <=> L-Ornithine + N-Acetyl-L-glutamate (R02282, EC 2.3.1.35). Catalysed by glutamate N-acetyltransferase / amino-acid N-acetyltransferase: argJ.

Pentose phosphate pathway, non-oxidative phase, fructose-6P => ribose-5P (module M00007, complete in this genome):
Step 1: D-Fructose 6-phosphate + D-Glyceraldehyde 3-phosphate <=> D-Erythrose 4-phosphate + D-Xylulose 5-phosphate (R01067, EC 2.2.1.1). Catalysed by transketolase: tkt (NYE86_10000), NYE86_24315.
Step 2: D-Erythrose 4-phosphate + D-Fructose 6-phosphate <=> Sedoheptulose 7-phosphate + D-Glyceraldehyde 3-phosphate. Sedoheptulose 7-phosphate + D-Glyceraldehyde 3-phosphate <=> D-Erythrose 4-phosphate + D-Fructose 6-phosphate (R08575, EC 2.2.1.2). Catalysed by transaldolase: tal (NYE86_09995).
Step 3: Sedoheptulose 7-phosphate + D-Glyceraldehyde 3-phosphate <=> D-Ribose 5-phosphate + D-Xylulose 5-phosphate (R01641, EC 2.2.1.1). Catalysed by transketolase: tkt, NYE86_24315.
Step 4: D-Xylulose 5-phosphate <=> D-Ribulose 5-phosphate. D-Ribulose 5-phosphate <=> D-Xylulose 5-phosphate (R01529, EC 5.1.3.1). Catalysed by ribulose-phosphate 3-epimerase: rpe (NYE86_12490).
Step 5: D-Ribulose 5-phosphate <=> D-Ribose 5-phosphate. D-Ribose 5-phosphate <=> D-Ribulose 5-phosphate (R01056, EC 5.3.1.6). Catalysed by ribose 5-phosphate isomerase B: NYE86_06580, NYE86_29690.

Serine biosynthesis, glycerate-3P => serine (module M00020, complete in this genome):
Step 1: 3-Phospho-D-glycerate <=> 3-Phosphonooxypyruvate. 3-Phospho-D-glycerate + NAD+ <=> 3-Phosphonooxypyruvate + NADH + H+ (R01513, EC 1.1.1.95). Catalysed by D-3-phosphoglycerate dehydrogenase / 2-oxoglutarate reductase: serA (NYE86_27235).
Step 2: 3-Phosphonooxypyruvate <=> O-Phospho-L-serine. O-Phospho-L-serine + 2-Oxoglutarate <=> 3-Phosphonooxypyruvate + L-Glutamate (R04173, EC 2.6.1.52). Catalysed by phosphoserine aminotransferase: serC (NYE86_03870), NYE86_28315.
Step 3: O-Phospho-L-serine => L-Serine. O-Phospho-L-serine + H2O <=> L-Serine + Orthophosphate (R00582, EC 3.1.3.3). Catalysed by phosphoserine phosphatase: serB (NYE86_10485).

Citrate cycle, first carbon oxidation, oxaloacetate => 2-oxoglutarate (module M00010, complete in this genome):
Step 1: Oxaloacetate + Acetyl-CoA => Citrate. Citrate + CoA <=> Acetyl-CoA + H2O + Oxaloacetate (R00351, EC 2.3.3.1). Catalysed by citrate synthase: NYE86_01335, NYE86_03880, NYE86_06315, NYE86_13700, NYE86_13705.
Step 2: Citrate => Isocitrate. Citrate <=> cis-Aconitate + H2O (R01325, EC 4.2.1.3). Catalysed by aconitate hydratase A / 2-methylisocitrate dehydratase: acnA (NYE86_25280). Then: Isocitrate <=> cis-Aconitate + H2O (R01900, EC 4.2.1.3). Catalysed by aconitate hydratase A / 2-methylisocitrate dehydratase: acnA. Alternatively: Citrate <=> Isocitrate (R01324, EC 4.2.1.3). Catalysed by aconitate hydratase A / 2-methylisocitrate dehydratase: acnA.
Step 3: Isocitrate => 2-Oxoglutarate. Isocitrate + NADP+ <=> Oxalosuccinate + NADPH + H+ (R01899, EC 1.1.1.42). Catalysed by isocitrate dehydrogenase: NYE86_13385. Then: Oxalosuccinate <=> 2-Oxoglutarate + CO2 (R00268, EC 1.1.1.42). Catalysed by isocitrate dehydrogenase: NYE86_13385. Alternatively: Isocitrate + NADP+ <=> 2-Oxoglutarate + CO2 + NADPH + H+ (R00267, EC 1.1.1.42). Catalysed by isocitrate dehydrogenase: NYE86_13385.

Proline biosynthesis, glutamate => proline (module M00015, complete in this genome):
Step 1: L-Glutamate => L-Glutamyl 5-phosphate. ATP + L-Glutamate <=> ADP + L-Glutamyl 5-phosphate (R00239, EC 2.7.2.11). Catalysed by glutamate 5-kinase: proB (NYE86_06835).
Step 2: L-Glutamyl 5-phosphate => L-Glutamate 5-semialdehyde. L-Glutamate 5-semialdehyde + Orthophosphate + NADP+ <=> L-Glutamyl 5-phosphate + NADPH + H+ (R03313, EC 1.2.1.41). Catalysed by glutamate-5-semialdehyde dehydrogenase: NYE86_06845.
Step 3: L-Glutamate 5-semialdehyde => (S)-1-Pyrroline-5-carboxylate. L-Glutamate 5-semialdehyde <=> (S)-1-Pyrroline-5-carboxylate + H2O (R03314). Non-enzymatic.
Step 4: (S)-1-Pyrroline-5-carboxylate => L-Proline. L-Proline + NADP+ <=> (S)-1-Pyrroline-5-carboxylate + NADPH + H+ (R01251, EC 1.5.1.2). Catalysed by pyrroline-5-carboxylate reductase: proC (NYE86_32475).

Arginine biosynthesis, ornithine => arginine (module M00844, complete in this genome):
Step 1: Carbamoyl phosphate + L-Ornithine => L-Citrulline. Carbamoyl phosphate + L-Ornithine <=> Orthophosphate + L-Citrulline (R01398, EC 2.1.3.3). Catalysed by ornithine carbamoyltransferase: argF (NYE86_25320).
Step 2: L-Citrulline + L-Aspartate => N-(L-Arginino)succinate. ATP + L-Citrulline + L-Aspartate <=> AMP + Diphosphate + N-(L-Arginino)succinate (R01954, EC 6.3.4.5). Catalysed by argininosuccinate synthase: NYE86_11935, argG (NYE86_34055).
Step 3: N-(L-Arginino)succinate => L-Arginine + Fumarate. N-(L-Arginino)succinate <=> Fumarate + L-Arginine (R01086, EC 4.3.2.1). Catalysed by argininosuccinate lyase: argH (NYE86_11940).

Cysteine biosynthesis, homocysteine + serine => cysteine (module M00338, complete in this genome):
Step 1: L-Serine + L-Homocysteine => L-Cystathionine. L-Serine + L-Homocysteine <=> L-Cystathionine + H2O (R01290, EC 4.2.1.22). Catalysed by cystathionine beta-synthase: NYE86_04890.
Step 2: L-Cystathionine => L-Cysteine. L-Cystathionine + H2O <=> L-Cysteine + Ammonia + 2-Oxobutanoate (R01001, EC 4.4.1.1). Catalysed by cystathionine gamma-lyase: NYE86_35820.

Methionine biosynthesis, aspartate => homoserine => methionine (module M00017, partly present):
Step 1: L-Aspartate => 4-Phospho-L-aspartate. Reaction R00480 (NYE86_23075, NYE86_35030), as in step 1 of module M00016.
Step 2: 4-Phospho-L-aspartate => L-Aspartate 4-semialdehyde. Reaction R02291 (NYE86_33385), as in step 2 of module M00016.
Step 3: L-Aspartate 4-semialdehyde => L-Homoserine. Reaction R01773 (NYE86_27940), as in step 3 of module M00018. Alternatively: Reaction R01775 (NYE86_27940), as in step 3 of module M00018.
Step 4: L-Homoserine => O-Succinyl-L-homoserine. Reaction R01777. No gene is listed for this step.
Step 5: O-Succinyl-L-homoserine => L-Cystathionine. O-Succinyl-L-homoserine + L-Cysteine <=> L-Cystathionine + Succinate (R03260, EC 2.5.1.48). Catalysed by cystathionine gamma-synthase: NYE86_30270.
Step 6: From the product of step 3: L-Homoserine => O-Phospho-L-homoserine. Reaction R01771 (thrB), as in step 4 of module M00018.
Step 7: O-Phospho-L-homoserine => L-Cystathionine. Reaction R13363. No gene is listed for this step.
Step 8: L-Cystathionine => L-Homocysteine. Reaction R01286. No gene is listed for this step.
Step 9: L-Homocysteine => L-Methionine. 5-Methyltetrahydrofolate + L-Homocysteine <=> Tetrahydrofolate + L-Methionine (R00946, EC 2.1.1.13). Catalysed by 5-methyltetrahydrofolate--homocysteine methyltransferase: metH (NYE86_11445). Alternatively: 5-Methyltetrahydropteroyltri-L-glutamate + L-Homocysteine <=> Tetrahydropteroyltri-L-glutamate + L-Methionine (R04405, EC 2.1.1.14). Catalysed by 5-methyltetrahydropteroyltriglutamate--homocysteine methyltransferase: metE (NYE86_19610).

Shikimate pathway, phosphoenolpyruvate + erythrose-4P => chorismate (module M00022, partly present):
Step 1: Phosphoenolpyruvate + D-Erythrose 4-phosphate => 2-Dehydro-3-deoxy-D-arabino-heptonate 7-phosphate. Phosphoenolpyruvate + D-Erythrose 4-phosphate + H2O <=> 2-Dehydro-3-deoxy-D-arabino-heptonate 7-phosphate + Orthophosphate (R01826, EC 2.5.1.54). Catalysed by 3-deoxy-7-phosphoheptulonate synthase: NYE86_09315.
Step 2: 2-Dehydro-3-deoxy-D-arabino-heptonate 7-phosphate => 3-Dehydroquinate. 2-Dehydro-3-deoxy-D-arabino-heptonate 7-phosphate <=> 3-Dehydroquinate + Orthophosphate (R03083, EC 4.2.3.4). Catalysed by 3-dehydroquinate synthase: aroB (NYE86_12350).
Step 3: 3-Dehydroquinate => 3-Dehydroshikimate. 3-Dehydroquinate <=> 3-Dehydroshikimate + H2O (R03084, EC 4.2.1.10). Catalysed by 3-dehydroquinate dehydratase II: aroQ (NYE86_12355).
Step 4: 3-Dehydroshikimate => Shikimate. Reaction R02413. No gene is listed for this step.
Step 5: Shikimate => Shikimate 3-phosphate. ATP + Shikimate <=> ADP + Shikimate 3-phosphate (R02412, EC 2.7.1.71). Catalysed by shikimate kinase: NYE86_12345.
Step 6: Shikimate 3-phosphate => 5-O-(1-Carboxyvinyl)-3-phosphoshikimate. Phosphoenolpyruvate + Shikimate 3-phosphate <=> Orthophosphate + 5-O-(1-Carboxyvinyl)-3-phosphoshikimate (R03460, EC 2.5.1.19). Catalysed by 3-phosphoshikimate 1-carboxyvinyltransferase: aroA (NYE86_24470), aroA (NYE86_29030).
Step 7: 5-O-(1-Carboxyvinyl)-3-phosphoshikimate => Chorismate. 5-O-(1-Carboxyvinyl)-3-phosphoshikimate <=> Chorismate + Orthophosphate (R01714, EC 4.2.3.5). Catalysed by chorismate synthase: aroC (NYE86_12340).

Tryptophan biosynthesis, chorismate => tryptophan (module M00023, partly present):
Step 1: Chorismate => Anthranilate. Chorismate + Ammonia <=> Anthranilate + Pyruvate + H2O (R00985, EC 4.1.3.27). Catalysed by anthranilate synthase component I: NYE86_09680. Alternatively: Chorismate + L-Glutamine <=> Anthranilate + Pyruvate + L-Glutamate (R00986, EC 4.1.3.27). Catalysed by anthranilate synthase component I: NYE86_09680.
Step 2: Anthranilate => N-(5-Phospho-D-ribosyl)anthranilate. N-(5-Phospho-D-ribosyl)anthranilate + Diphosphate <=> Anthranilate + 5-Phospho-alpha-D-ribose 1-diphosphate (R01073, EC 2.4.2.18). Catalysed by anthranilate phosphoribosyltransferase: trpD (NYE86_09170).
Step 3: N-(5-Phospho-D-ribosyl)anthranilate <=> 1-(2-Carboxyphenylamino)-1-deoxy-D-ribulose 5-phosphate (R03509, EC 5.3.1.24). Catalysed by phosphoribosyl isomerase A: priA.
Step 4: 1-(2-Carboxyphenylamino)-1-deoxy-D-ribulose 5-phosphate => Indoleglycerol phosphate. 1-(2-Carboxyphenylamino)-1-deoxy-D-ribulose 5-phosphate <=> Indoleglycerol phosphate + CO2 + H2O (R03508, EC 4.1.1.48). Catalysed by indole-3-glycerol phosphate synthase: trpC (NYE86_09705).
Step 5: Indoleglycerol phosphate => L-Tryptophan. L-Serine + Indoleglycerol phosphate <=> L-Tryptophan + D-Glyceraldehyde 3-phosphate + H2O (R02722, EC 4.2.1.20). Catalysed by tryptophan synthase alpha chain: trpA (NYE86_09715); tryptophan synthase beta chain: trpB (NYE86_09710).

Phenylalanine biosynthesis, chorismate => phenylpyruvate => phenylalanine (module M00024, partly present):
Step 1: Chorismate <=> Prephenate (R01715, EC 5.4.99.5). Catalysed by chorismate mutase: NYE86_23865.
Step 2: Prephenate => Phenylpyruvate. Prephenate <=> Phenylpyruvate + H2O + CO2 (R01373, EC 4.2.1.51). Catalysed by prephenate dehydratase: NYE86_20940, pheA (NYE86_35665).
Step 3: Phenylpyruvate => L-Phenylalanine. L-Phenylalanine + 2-Oxoglutarate <=> Phenylpyruvate + L-Glutamate (R00694, EC 2.6.1.1, 2.6.1.9). Catalysed by aspartate aminotransferase: NYE86_31620; histidinol-phosphate aminotransferase: NYE86_09615, cobC, hisC.

Tyrosine biosynthesis, chorismate => HPP => tyrosine (module M00025, partly present):
Step 1: Chorismate => Prephenate. Reaction R01715 (NYE86_23865), as in step 1 of module M00024.
Step 2: Prephenate => 3-(4-Hydroxyphenyl)pyruvate. Prephenate + NAD+ <=> 3-(4-Hydroxyphenyl)pyruvate + CO2 + NADH + H+ (R01728, EC 1.3.1.12). Catalysed by prephenate dehydrogenase: NYE86_10710.
Step 3: 3-(4-Hydroxyphenyl)pyruvate => L-Tyrosine. L-Tyrosine + 2-Oxoglutarate <=> 3-(4-Hydroxyphenyl)pyruvate + L-Glutamate (R00734, EC 2.6.1.1, 2.6.1.9). Catalysed by aspartate aminotransferase: NYE86_31620; histidinol-phosphate aminotransferase: NYE86_09615, cobC, hisC.

Isoleucine biosynthesis, pyruvate => 2-oxobutanoate (module M00535, partly present):
Step 1: Pyruvate => (R)-2-Methylmalate. Reaction R07399. No gene is listed for this step.
Step 2: (R)-2-Methylmalate => 2-Methylmaleate. (R)-2-Methylmalate <=> 2-Methylmaleate + H2O (R03896, EC 4.2.1.35). Catalysed by 3-isopropylmalate/(R)-2-methylmalate dehydratase large subunit: leuC (NYE86_27070); 3-isopropylmalate/(R)-2-methylmalate dehydratase small subunit: leuD (NYE86_27065).
Step 3: 2-Methylmaleate => D-erythro-3-Methylmalate. 2-Methylmaleate + H2O <=> D-erythro-3-Methylmalate (R03898, EC 4.2.1.35). Catalysed by 3-isopropylmalate/(R)-2-methylmalate dehydratase large subunit: leuC; 3-isopropylmalate/(R)-2-methylmalate dehydratase small subunit: leuD.
Step 4: D-erythro-3-Methylmalate => 2-Oxobutanoate. 2-Oxobutanoate + CO2 + NADH + H+ <=> D-erythro-3-Methylmalate + NAD+ (R00994, EC 1.1.1.85). Catalysed by 3-isopropylmalate dehydrogenase: NYE86_27215.

Formaldehyde assimilation, ribulose monophosphate pathway (module M00345, partly present):
Step 1: D-Ribulose 5-phosphate + Formaldehyde <=> D-arabino-Hex-3-ulose 6-phosphate. Reaction R05338. No gene is listed for this step.
Step 2: D-arabino-Hex-3-ulose 6-phosphate <=> D-Fructose 6-phosphate. Reaction R05339. No gene is listed for this step.
Step 3: D-Fructose 6-phosphate <=> D-Fructose 1,6-bisphosphate. ATP + D-Fructose 6-phosphate <=> ADP + D-Fructose 1,6-bisphosphate (R00756, EC 2.7.1.11). Catalysed by ATP-dependent phosphofructokinase / diphosphate-dependent phosphofructokinase: NYE86_09295, NYE86_16310, NYE86_27590.
Step 4: D-Fructose 1,6-bisphosphate <=> D-Glyceraldehyde 3-phosphate. D-Fructose 1,6-bisphosphate <=> Glycerone phosphate + D-Glyceraldehyde 3-phosphate (R01068, EC 4.1.2.13). Catalysed by fructose-bisphosphate aldolase, class II: NYE86_06345, fbaA (NYE86_33940).

Further reactions:
* L-Threonine => 2-Oxobutanoate. L-Threonine <=> 2-Oxobutanoate + Ammonia (R00996, EC 4.3.1.19). Catalysed by threonine dehydratase: NYE86_14935, ilvA (NYE86_30250).
* L-Methionine => S-Adenosyl-L-methionine. Orthophosphate + Diphosphate + S-Adenosyl-L-methionine <=> ATP + L-Methionine + H2O (R00177, EC 2.5.1.6). Catalysed by S-adenosylmethionine synthetase: metK (NYE86_12455).
* L-Arogenate => L-Phenylalanine. L-Arogenate <=> L-Phenylalanine + H2O + CO2 (R00691, EC 4.2.1.51). Catalysed by prephenate dehydratase: NYE86_20940, pheA.
* O-Acetyl-L-serine + Hydrogen sulfide => L-Cysteine. O-Acetyl-L-serine + Hydrogen sulfide <=> L-Cysteine + Acetate (R00897, EC 2.5.1.47). Catalysed by cysteine synthase: NYE86_04340.
* D-Ribose 5-phosphate => 5-Phospho-alpha-D-ribose 1-diphosphate. ATP + D-Ribose 5-phosphate <=> AMP + 5-Phospho-alpha-D-ribose 1-diphosphate (R01049, EC 2.7.6.1). Catalysed by ribose-phosphate pyrophosphokinase: NYE86_04665.
* L-Aspartate 4-semialdehyde => L-2,4-Diaminobutanoate. L-Glutamate + L-Aspartate 4-semialdehyde <=> 2-Oxoglutarate + L-2,4-Diaminobutanoate (R06977, EC 2.6.1.76). Catalysed by diaminobutyrate-2-oxoglutarate transaminase: NYE86_26040.
* 3-Methyl-2-oxobutanoic acid => alpha-Isopropylmalate. alpha-Isopropylmalate + CoA <=> Acetyl-CoA + 3-Methyl-2-oxobutanoic acid + H2O (R01213, EC 2.3.3.13). Catalysed by 2-isopropylmalate synthase: leuA (NYE86_07195), cimA (NYE86_27205).
* alpha-Isopropylmalate => (2R,3S)-3-Isopropylmalate. (2R,3S)-3-Isopropylmalate <=> alpha-Isopropylmalate (R10170, EC 4.2.1.33). Catalysed by 3-isopropylmalate/(R)-2-methylmalate dehydratase large subunit: leuC; 3-isopropylmalate/(R)-2-methylmalate dehydratase small subunit: leuD.
* (2R,3S)-3-Isopropylmalate => 4-Methyl-2-oxopentanoate. (2R,3S)-3-Isopropylmalate + NAD+ <=> 4-Methyl-2-oxopentanoate + CO2 + NADH + H+ (R10052, EC 1.1.1.85). Catalysed by 3-isopropylmalate dehydrogenase: NYE86_27215.
* L-Aspartate <=> Oxaloacetate. L-Aspartate + 2-Oxoglutarate <=> Oxaloacetate + L-Glutamate (R00355, EC 2.6.1.1). Catalysed by aspartate aminotransferase: NYE86_31620.
* L-Aspartate => L-Asparagine. ATP + L-Aspartate + L-Glutamine + H2O <=> AMP + Diphosphate + L-Asparagine + L-Glutamate (R00578, EC 6.3.5.4). Catalysed by asparagine synthase (glutamine-hydrolysing): asnB (NYE86_23050), asnB (NYE86_30170).
* L-Glutamate => L-Glutamine. ATP + L-Glutamate + Ammonia <=> ADP + Orthophosphate + L-Glutamine (R00253, EC 6.3.1.2). Catalysed by glutamine synthetase: NYE86_08775, NYE86_08875, glnA (NYE86_08955).
* L-Glutamine => L-Glutamate. 2 L-Glutamate + NADP+ <=> L-Glutamine + 2-Oxoglutarate + NADPH + H+ (R00114, EC 1.4.1.13). Catalysed by glutamate synthase (NADPH) large chain: gltB (NYE86_09735); glutamate synthase (NADPH) small chain: NYE86_09740.
* L-Threonine <=> Glycine. L-Threonine <=> Glycine + Acetaldehyde (R00751, EC 4.1.2.48). Catalysed by threonine aldolase: NYE86_14060.
* Glycine <=> L-Serine. 5,10-Methylenetetrahydrofolate + Glycine + H2O <=> Tetrahydrofolate + L-Serine (R00945, EC 2.1.2.1). Catalysed by glycine hydroxymethyltransferase: NYE86_13625, NYE86_27385.
* L-Serine => Pyruvate. L-Serine <=> Pyruvate + Ammonia (R00220, EC 4.3.1.17, 4.3.1.19). Catalysed by L-serine dehydratase: NYE86_27390; threonine dehydratase: NYE86_14935, ilvA.
* 2-Oxoglutarate <=> L-Glutamate. L-Alanine + 2-Oxoglutarate <=> Pyruvate + L-Glutamate (R00258, EC 2.6.1.2). Catalysed by alanine-synthesizing transaminase: NYE86_30105.
* (S)-1-Pyrroline-5-carboxylate => L-Proline. L-Proline + NAD+ <=> (S)-1-Pyrroline-5-carboxylate + NADH + H+ (R01248, EC 1.5.1.2). Catalysed by pyrroline-5-carboxylate reductase: proC.
* O-Phospho-L-serine => L-Cysteine. O-Phospho-L-serine + Hydrogen sulfide <=> L-Cysteine + Orthophosphate (R07274, EC 2.5.1.47). Catalysed by cysteine synthase: NYE86_04340.
* L-Histidinol => L-Histidine. L-Histidinol + 2 NAD+ + H2O <=> L-Histidine + 2 NADH + 2 H+ (R01158, EC 1.1.1.23). Catalysed by histidinol dehydrogenase: hisD.
* L-Leucine <=> 4-Methyl-2-oxopentanoate. L-Leucine + 2-Oxoglutarate <=> 4-Methyl-2-oxopentanoate + L-Glutamate (R01090, EC 2.6.1.42). Catalysed by branched-chain amino acid aminotransferase: NYE86_12055, NYE86_27210.

Modules complete in this genome:
* Valine/isoleucine biosynthesis, pyruvate => valine / 2-oxobutanoate => isoleucine (M00019)
* Serine biosynthesis, glycerate-3P => serine (M00020)
* Histidine biosynthesis, PRPP => histidine (M00026)
* Ornithine biosynthesis, glutamate => ornithine (M00028)
* Cysteine biosynthesis, homocysteine + serine => cysteine (M00338)
* Citrate cycle, first carbon oxidation, oxaloacetate => 2-oxoglutarate (M00010)
* Glycolysis, core module involving three-carbon compounds (M00002)
* PRPP biosynthesis, ribose-5P => PRPP (M00005)
* Pentose phosphate pathway, non-oxidative phase, fructose-6P => ribose-5P (M00007)
* Proline biosynthesis, glutamate => proline (M00015)
* Lysine biosynthesis, succinyl-DAP pathway, aspartate => lysine (M00016)
* Threonine biosynthesis, aspartate => homoserine => threonine (M00018)
* Isoleucine biosynthesis, threonine => 2-oxobutanoate => isoleucine (M00570)
* Leucine biosynthesis, 2-oxoisovalerate => 2-oxoisocaproate (M00432)
* Arginine biosynthesis, ornithine => arginine (M00844)
